One subsystem of Path2Models BMID000000141036, a genome-scale metabolic model of Nocardia cyriacigeorgica (strain GUH-2): 2 reactions and 3 genes.
The model assigns no subsystems; reactions are grouped by the KEGG pathway of their KEGG reaction, so a group may be only a fragment of its pathway. Arrows are two-way because the pipeline did not curate directions.

1. 4-keto-anhydrotetracycline:FADH2 oxidoreductase (7-halogenating), EC 1.14.14.-
   2 H2O + FAD + 4-Dedimethylamine-4-oxo-anhydro-7-Cl-tetracycline ⇌ H(+) + FADH2 + dioxygen + Cl(-) + 4-Dedimethylamino-4-oxo-anhydrotetracycline  (intracellular)
   Genes: NOCYR_5153
   KEGG R05456

2. FMNH2:NAD+ oxidoreductase, EC 1.5.1.-, 1.5.1.29, 1.5.1.39, 1.5.1.41, 1.5.1.42
   2 H(+) + NADH(2-) + flavin mononucleotide ⇌ FMNH2 + NAD(+)  (intracellular)
   Genes: NOCYR_3824 or NOCYR_5294
   KEGG R05705

Subsystem: Biosynthesis of type II polyketide products